One subsystem of 1618571.0 (lanl/friendlyNets), a genome-scale metabolic model of Candidatus Woesebacteria bacterium GW2011_GWB1_38_8b: 21 reactions and 6 genes.
The model file names no subsystems; reactions are grouped by the subsystem or pathway that their identifiers have in BiGG, VMH, KEGG or MetaCyc, so a group may be only a fragment of its pathway.

- 2'-Deoxy-5-hydroxymethylcytidine-5'-diphosphate + ATP => 2'-Deoxy-5-hydroxymethylcytidine-5'-triphosphate + ADP in the cytosol. ATP:2'-deoxy-5-hydroxymethylcytidine-5'-diphosphate phosphotransferase (EC 2.7.4.6), encoded by MCX6705999.1.
- H2O + UMP => Uridine + Phosphate in the cytosol. Uridine 5'-monophosphate phosphohydrolase (EC 3.1.3.5), encoded by MCX6706223.1.
- CMP + H2O => Cytidine + Phosphate in the cytosol. Cytidine-5'-monophosphate phosphohydrolase (EC 3.1.3.5, 3.1.3.91), encoded by MCX6706223.1.
- dTMP + H2O => Thymidine + Phosphate in the cytosol. Thymidylate 5'-phosphohydrolase (EC 3.1.3.35, 3.1.3.5), encoded by MCX6706223.1.
- ATP + H+ + UMP <=> ADP + UDP in the cytosol. ATP:UMP phosphotransferase (EC 2.7.4.14, 2.7.4.22, 2.7.4.4), encoded by MCX6705952.1.
- ATP + H+ + dTMP <=> ADP + dTDP in the cytosol. ATP:dTMP phosphotransferase (EC 2.7.4.12, 2.7.4.13, 2.7.4.9), encoded by MCX6705839.1.
- dTDP + ATP <=> ADP + TTP in the cytosol. ATP:dTDP phosphotransferase (EC 2.7.4.6), encoded by MCX6705999.1.
- ATP + UDP <=> ADP + UTP in the cytosol. ATP:UDP phosphotransferase (EC 2.7.4.6), encoded by MCX6705999.1.
- H2O + ATP + L-Glutamine + UTP => CTP + ADP + Phosphate + L-Glutamate + 2 H+ in the cytosol. UTP:L-glutamine amido-ligase (ADP-forming) (EC 6.3.4.2), encoded by MCX6706097.1.
- CDP + ATP <=> ADP + CTP in the cytosol. ATP:CDP phosphotransferase (EC 2.7.4.6), encoded by MCX6705999.1.
- ATP + NH3 + UTP => ADP + Phosphate + CTP + 2 H+ in the cytosol. UTP:ammonia ligase(ADP-forming) (EC 6.3.4.2), encoded by MCX6706097.1.
- ATP + CMP + H+ => ADP + CDP in the cytosol. ATP:CMP phosphotransferase (EC 2.7.4.14, 2.7.4.25), no gene assigned.
- ribose-5-phosphate + Cytosine => H2O + CMP in the cytosol. Cytidine-5'-monophosphate phosphoribohydrolase (EC 3.2.2.10), no gene assigned.
- ATP + dCDP <=> ADP + dCTP in the cytosol. ATP:dCDP phosphotransferase (EC 2.7.4.6), encoded by MCX6705999.1.
- dCMP + H2O => Phosphate + Deoxycytidine in the cytosol. 2'-Deoxycytidine 5'-monophosphate phosphohydrolase (EC 3.1.3.-, 3.1.3.5), encoded by MCX6706223.1.
- ATP + Deoxycytidine => ADP + H+ + dCMP in the cytosol. ATP:deoxycitidine 5'-phosphotransferase (EC 2.7.1.145, 2.7.1.74), no gene assigned.
- H2O + H+ + dCMP => NH3 + dUMP in the cytosol. dCMP aminohydrolase (EC 3.5.4.12), encoded by MCX6705835.1.
- ATP + H+ + dUMP <=> ADP + dUDP in the cytosol. ATP:dUMP phosphotransferase (EC 2.7.4.4, 2.7.4.9), encoded by MCX6705839.1.
- dUDP + ATP <=> dUTP + ADP in the cytosol. ATP:dUDP phosphotransferase (EC 2.7.4.6), encoded by MCX6705999.1.
- H2O + dUMP => Deoxyuridine + Phosphate in the cytosol. 2'-Deoxyuridine 5'-monophosphate phosphohydrolase (EC 3.1.3.5), encoded by MCX6706223.1.
- ATP + H+ + dCMP => ADP + dCDP in the cytosol. ATP:dCMP phosphotransferase (EC 2.7.4.14, 2.7.4.25), no gene assigned.

Genes: MCX6705999.1, MCX6706223.1, MCX6705835.1, MCX6706097.1, MCX6705839.1, MCX6705952.1

Subsystem: Pyrimidine metabolism